One subsystem of P3_C2 (Mvgnu/glyclact), a genome-scale metabolic model of an organism or community that the file does not name: 8 reactions and 4 genes.
The model file names no subsystems; reactions are grouped by the subsystem or pathway that their identifiers have in BiGG, VMH, KEGG or MetaCyc, so a group may be only a fragment of its pathway.

1. Adenylate kinase (Inorganic triphosphate), EC 2.7.4.3
   AMP + Inorganic triphosphate ⇌ ADP + Diphosphate  (cytosol)
   Genes: JDLLKACB_00532

2. CTP synthase  NH3, EC 6.3.4.2
   ATP + Ammonium + UTP → ADP + CTP + 2 H+ + Phosphate  (cytosol)
   Genes: JDLLKACB_01058

3. Glutamyl-tRNA synthetase
   ATP + L-Glutamate + TRNA (Glu) → AMP + L-Glutamyl-tRNA(Glu) + Diphosphate  (cytosol)
   Genes: JDLLKACB_01710

4. 5-Methylcytosine aminohydrolase, EC 3.5.4.1
   5-Methylcytosine + H2O + H+ → Ammonium + Thymine  (cytosol)
   Genes: JDLLKACB_02072

5. Purine-nucleoside phosphorylase (Deoxyadenosine)
   Deoxyadenosine + Phosphate ⇌ 2-Deoxy-D-ribose 1-phosphate + Adenine  (cytosol)

6. Purine-nucleoside phosphorylase (Deoxyguanosine)
   Deoxyguanosine + Phosphate ⇌ 2-Deoxy-D-ribose 1-phosphate + Guanine  (cytosol)

7. Purine-nucleoside phosphorylase (Deoxyinosine)
   Deoxyinosine + Phosphate ⇌ 2-Deoxy-D-ribose 1-phosphate + Hypoxanthine  (cytosol)

8. Pyrimidine-nucleoside phosphorylase (uracil)
   Phosphate + Uridine → Alpha-D-Ribose 1-phosphate + Uracil  (cytosol)

Genes: JDLLKACB_00532, JDLLKACB_01058, JDLLKACB_01710, JDLLKACB_02072

Subsystem: Nucleotide Metabolism